Reactions with no subsystem in Homo sapiens (part 26 of 94)
Subsystem of ecHuman-GEM-isozyme (HanhanXioyoge/ECOMAP), a genome-scale metabolic model of Homo sapiens. It holds 22044 reactions and 1890 genes.

6568. MAR05159
   297 ATP + 3 glycyl-tRNA(gly) + 298 H2O + 15 L-alanyl-tRNA(ala) + 4 L-arginyl-tRNA(arg) + 7 L-aspartyl-tRNA(asp) + 6 L-glutaminyl-tRNA(gln) + 5 L-glutamyl-tRNA(glu) + L-histidyl-tRNA(his) + 11 L-leucyl-tRNA(leu) + 6 L-lysyl-tRNA(lys) + 3 L-methionyl-tRNA(met) + 4 L-phenylalanyl-tRNA(phe) + 3 L-prolyl-tRNA(pro) + 12 L-seryl-tRNA(ser) + 5 L-threonyl-tRNA(thr) + 3 L-tryptophanyl-tRNA(trp) + 2 L-tyrosyl-tRNA(tyr) + 9 L-valyl-tRNA(val) -> 297 ADP + apoC3 + 394 H+ + 297 Pi + 15 tRNA(ala) + 4 tRNA(arg) + 7 tRNA(asp) + 6 tRNA(gln) + 5 tRNA(glu) + 3 tRNA(gly) + tRNA(his) + 11 tRNA(leu) + 6 tRNA(lys) + 3 tRNA(met) + 4 tRNA(phe) + 3 tRNA(pro) + 12 tRNA(ser) + 5 tRNA(thr) + 3 tRNA(trp) + 2 tRNA(tyr) + 9 tRNA(val)  (cytosol)
   Genes: APOC3

6569. MAR05270
   apoC3 + 98 ATP + 196 H2O -> 98 ADP + 15 alanine + 4 arginine + 7 aspartate + 5 glutamate + 6 glutamine + 3 glycine + 100 H+ + histidine + 11 leucine + 6 lysine + 3 methionine + 4 phenylalanine + 98 Pi + 3 proline + 12 serine + 5 threonine + 3 tryptophan + 2 tyrosine + 9 valine  (cytosol)

6570. Metabolism (Formation/Degradation) of AspGlu (reversible)
   aspartate + glutamate -> H2O + Aspartyl-Glutamate  (cytosol)

6571. Metabolism (Formation/Degradation) of AspGlu
   H2O + Aspartyl-Glutamate -> aspartate + glutamate  (cytosol)

6572. Metabolism (Formation/Degradation) of AspGluPro (reversible)
   aspartate + glutamate + proline -> 2 H2O + Aspartyl-Glutamyl-Proline  (cytosol)

6573. Metabolism (Formation/Degradation) of AspGluPro
   2 H2O + Aspartyl-Glutamyl-Proline -> aspartate + glutamate + proline  (cytosol)

6574. Metabolism (Formation/Degradation) of AspGluTrp (reversible)
   aspartate + glutamate + tryptophan -> 2 H2O + Aspartyl-Glutamyl-Tryptophan  (cytosol)

6575. Metabolism (Formation/Degradation) of AspGluTrp
   2 H2O + Aspartyl-Glutamyl-Tryptophan -> aspartate + glutamate + tryptophan  (cytosol)

6576. Metabolism (Formation/Degradation) of AspHisCys (reversible)
   aspartate + cysteine + histidine -> 2 H2O + Aspartyl-Histidyl-Cysteine  (cytosol)

6577. Metabolism (Formation/Degradation) of AspHisCys
   2 H2O + Aspartyl-Histidyl-Cysteine -> aspartate + cysteine + histidine  (cytosol)

6578. Metabolism (Formation/Degradation) of AspHisPro (reversible)
   aspartate + histidine + proline -> 2 H2O + Aspartyl-Histidyl-Proline  (cytosol)

6579. Metabolism (Formation/Degradation) of AspHisPro
   2 H2O + Aspartyl-Histidyl-Proline -> aspartate + histidine + proline  (cytosol)

6580. Metabolism (Formation/Degradation) of AspLysGlu (reversible)
   aspartate + glutamate + lysine -> 2 H2O + Aspartyl-Lysyl-Glutamate  (cytosol)

6581. Metabolism (Formation/Degradation) of AspLysGlu
   2 H2O + Aspartyl-Lysyl-Glutamate -> aspartate + glutamate + lysine  (cytosol)

6582. Metabolism (Formation/Degradation) of AspLysHis (reversible)
   aspartate + histidine + lysine -> 2 H2O + Aspartyl-Lysyl-Histidine  (cytosol)

6583. Metabolism (Formation/Degradation) of AspLysHis
   2 H2O + Aspartyl-Lysyl-Histidine -> aspartate + histidine + lysine  (cytosol)

6584. Metabolism (Formation/Degradation) of AspMetAsp (reversible)
   2 aspartate + methionine -> 2 H2O + Aspartyl-Methionyl-Aspartate  (cytosol)

6585. Metabolism (Formation/Degradation) of AspMetAsp
   2 H2O + Aspartyl-Methionyl-Aspartate -> 2 aspartate + methionine  (cytosol)

6586. Metabolism (Formation/Degradation) of AspProLys (reversible)
   aspartate + lysine + proline -> 2 H2O + Aspartyl-Prolyl-Lysine  (cytosol)

6587. Metabolism (Formation/Degradation) of AspProLys
   2 H2O + Aspartyl-Prolyl-Lysine -> aspartate + lysine + proline  (cytosol)

6588. Metabolism (Formation/Degradation) of CysAspPhe (reversible)
   aspartate + cysteine + phenylalanine -> 2 H2O + Cystyl-Aspartyl-Phenylalanine  (cytosol)

6589. Metabolism (Formation/Degradation) of CysAspPhe
   2 H2O + Cystyl-Aspartyl-Phenylalanine -> aspartate + cysteine + phenylalanine  (cytosol)

6590. Metabolism (Formation/Degradation) of HisAsp (reversible)
   aspartate + histidine -> H2O + Histidyl-Aspartate  (cytosol)

6591. Metabolism (Formation/Degradation) of HisAsp
   H2O + Histidyl-Aspartate -> aspartate + histidine  (cytosol)

6592. Metabolism (Formation/Degradation) of IleAsp (reversible)
   aspartate + isoleucine -> H2O + Isolecyl-Aspartate  (cytosol)

6593. Metabolism (Formation/Degradation) of IleAsp
   H2O + Isolecyl-Aspartate -> aspartate + isoleucine  (cytosol)

6594. Metabolism (Formation/Degradation) of LeuAspLys (reversible)
   aspartate + leucine + lysine -> 2 H2O + Leucyl-Aspartyl-Lysine  (cytosol)

6595. Metabolism (Formation/Degradation) of LeuAspLys
   2 H2O + Leucyl-Aspartyl-Lysine -> aspartate + leucine + lysine  (cytosol)

6596. Metabolism (Formation/Degradation) of PheAsp (reversible)
   aspartate + phenylalanine -> H2O + Phenylalanyl-Aspartate  (cytosol)

6597. Metabolism (Formation/Degradation) of PheAsp
   H2O + Phenylalanyl-Aspartate -> aspartate + phenylalanine  (cytosol)

6598. Metabolism (Formation/Degradation) of PheLeuAsp (reversible)
   aspartate + leucine + phenylalanine -> 2 H2O + Phenylalanyl-Leucyl-Aspartate  (cytosol)

6599. Metabolism (Formation/Degradation) of PheLeuAsp
   2 H2O + Phenylalanyl-Leucyl-Aspartate -> aspartate + leucine + phenylalanine  (cytosol)

6600. Metabolism (Formation/Degradation) of TrpAspAsp (reversible)
   2 aspartate + tryptophan -> 2 H2O + Tryptophanyl-Aspartyl-Aspartate  (cytosol)

6601. Metabolism (Formation/Degradation) of TrpAspAsp
   2 H2O + Tryptophanyl-Aspartyl-Aspartate -> 2 aspartate + tryptophan  (cytosol)

6602. Metabolism (Formation/Degradation) of TrpValAsp (reversible)
   aspartate + tryptophan + valine -> 2 H2O + Tryptophanyl-Valyl-Aspartate  (cytosol)

6603. Metabolism (Formation/Degradation) of TrpValAsp
   2 H2O + Tryptophanyl-Valyl-Aspartate -> aspartate + tryptophan + valine  (cytosol)

6604. Metabolism (Formation/Degradation) of TrpGlyAsp (reversible)
   aspartate + glycine + tryptophan -> 2 H2O + Tryptophanyl-Glycyl-Aspartate  (cytosol)

6605. Metabolism (Formation/Degradation) of TrpGlyAsp
   2 H2O + Tryptophanyl-Glycyl-Aspartate -> aspartate + glycine + tryptophan  (cytosol)

6606. S-Adenosyl-L-methionine:glycine N-methyltransferase, EC 2.1.1.20
   glycine + SAM -> H+ + SAH + sarcosine  (cytosol)
   Genes: GNMT

6607. N,N-dimethylglycine,5,6,7,8-tetrahydrofolate:electron-transferflavoprotein oxidoreductase (demethylating,5,10-methylenetetrahydrofolate-forming), EC 1.5.8.4
   formaldehyde + H+ + NADPH + sarcosine -> dimethylglycine + H2O + NADP+  (cytosol)
   Genes: PDPR

6608. N,N-dimethylglycine,5,6,7,8-tetrahydrofolate:electron-transferflavoprotein oxidoreductase (demethylating,5,10-methylenetetrahydrofolate-forming) (reversible), EC 1.5.8.4
   dimethylglycine + H2O + NADP+ -> formaldehyde + H+ + NADPH + sarcosine  (cytosol)
   Genes: DMGDH

6609. N,N-dimethylglycine,5,6,7,8-tetrahydrofolate:electron-transferflavoprotein oxidoreductase (demethylating,5,10-methylenetetrahydrofolate-forming), EC 1.5.8.4
   formaldehyde + H+ + NADPH + sarcosine -> dimethylglycine + H2O + NADP+  (cytosol)
   Genes: DMGDH

6610. S-adenosyl-L-methionine:sarcosine N-methyltransferase, EC 1.5.8.4
   dimethylglycine + H+ + SAH -> SAM + sarcosine  (cytosol)
   Genes: SARDH

6611. Hydrolysis of Glycylsarcosine for Uptake (reversible)
   glycine + sarcosine -> H2O + Glycylsarcosine  (cytosol)
   Genes: TPP1

6612. Hydrolysis of Glycylsarcosine for Uptake
   H2O + Glycylsarcosine -> glycine + sarcosine  (cytosol)
   Genes: TPP1

6613. glycine:tRNA(Gly) ligase (AMP-forming), EC 6.1.1.14
   ATP + glycine + tRNA(gly) -> AMP + glycyl-tRNA(gly) + PPi  (cytosol)
   Genes: GARS1

6614. MAR05160
   8022 ATP + 262 glycyl-tRNA(gly) + 8023 H2O + 134 L-alanyl-tRNA(ala) + 134 L-arginyl-tRNA(arg) + 138 L-asparaginyl-tRNA(asn) + 176 L-aspartyl-tRNA(asp) + 48 L-cysteinyl-tRNA(cys) + 110 L-glutaminyl-tRNA(gln) + 186 L-glutamyl-tRNA(glu) + 62 L-histidyl-tRNA(his) + 104 L-isoleucyl-tRNA(ile) + 166 L-leucyl-tRNA(leu) + 154 L-lysyl-tRNA(lys) + 48 L-methionyl-tRNA(met) + 98 L-phenylalanyl-tRNA(phe) + 114 L-prolyl-tRNA(pro) + 278 L-seryl-tRNA(ser) + 182 L-threonyl-tRNA(thr) + 60 L-tryptophanyl-tRNA(trp) + 98 L-tyrosyl-tRNA(tyr) + 122 L-valyl-tRNA(val) -> 8022 ADP + fibrinogen + 10622 H+ + 8022 Pi + 134 tRNA(ala) + 134 tRNA(arg) + 138 tRNA(asn) + 176 tRNA(asp) + 48 tRNA(cys) + 110 tRNA(gln) + 186 tRNA(glu) + 262 tRNA(gly) + 62 tRNA(his) + 104 tRNA(ile) + 166 tRNA(leu) + 154 tRNA(lys) + 48 tRNA(met) + 98 tRNA(phe) + 114 tRNA(pro) + 278 tRNA(ser) + 182 tRNA(thr) + 60 tRNA(trp) + 98 tRNA(tyr) + 122 tRNA(val)  (cytosol)
   Genes: FGA

6615. MAR05271
   2673 ATP + fibrinogen + 5346 H2O -> 2673 ADP + 134 alanine + 134 arginine + 138 asparagine + 176 aspartate + 48 cysteine + 186 glutamate + 110 glutamine + 262 glycine + 2747 H+ + 62 histidine + 104 isoleucine + 166 leucine + 154 lysine + 48 methionine + 98 phenylalanine + 2673 Pi + 114 proline + 278 serine + 182 threonine + 60 tryptophan + 98 tyrosine + 122 valine  (cytosol)

6616. (reversible)
   cysteine + L-dopaquinone -> 5-S-cysteinyldopa  (cytosol)

6617. MAR06877
   5-S-cysteinyldopa -> cysteine + L-dopaquinone  (cytosol)

6618. MAR08685
   3-mercaptolactate + cysteine + NAD+ -> 3-mercaptolactate-cysteine-disulfide + H+ + NADH  (cytosol)

6619. Formation of Sulfocysteine
   cysteine + H+ + sulfite -> S-Sulfo-L-Cysteine  (cytosol)

6620. Formation of Sulfocysteine (reversible)
   S-Sulfo-L-Cysteine -> cysteine + H+ + sulfite  (cytosol)

6621. Metabolism (Formation/Degradation) of CysCys (reversible)
   2 cysteine -> H2O + Cystyl-Cysteine  (cytosol)

6622. Metabolism (Formation/Degradation) of CysCys
   H2O + Cystyl-Cysteine -> 2 cysteine  (cytosol)

6623. Metabolism (Formation/Degradation) of CysGlnMet (reversible)
   cysteine + glutamine + methionine -> 2 H2O + Cystyl-Glutaminyl-Methionine  (cytosol)

6624. Metabolism (Formation/Degradation) of CysGlnMet
   2 H2O + Cystyl-Glutaminyl-Methionine -> cysteine + glutamine + methionine  (cytosol)

6625. Metabolism (Formation/Degradation) of CysGluHis (reversible)
   cysteine + glutamate + histidine -> 2 H2O + Cystyl-Glutamyl-Histidine  (cytosol)

6626. Metabolism (Formation/Degradation) of CysGluHis
   2 H2O + Cystyl-Glutamyl-Histidine -> cysteine + glutamate + histidine  (cytosol)

6627. Metabolism (Formation/Degradation) of CysGluTrp (reversible)
   cysteine + glutamate + tryptophan -> 2 H2O + Cystyl-Glutamyl-Tryptophan  (cytosol)

6628. Metabolism (Formation/Degradation) of CysGluTrp
   2 H2O + Cystyl-Glutamyl-Tryptophan -> cysteine + glutamate + tryptophan  (cytosol)

6629. Metabolism (Formation/Degradation) of CysLeuThr (reversible)
   cysteine + leucine + threonine -> 2 H2O + Cystyl-Leucyl-Threonine  (cytosol)

6630. Metabolism (Formation/Degradation) of CysLeuThr
   2 H2O + Cystyl-Leucyl-Threonine -> cysteine + leucine + threonine  (cytosol)

6631. Metabolism (Formation/Degradation) of CysSerMet (reversible)
   cysteine + methionine + serine -> 2 H2O + Cystyl-Seryl-Methionine  (cytosol)

6632. Metabolism (Formation/Degradation) of CysSerMet
   2 H2O + Cystyl-Seryl-Methionine -> cysteine + methionine + serine  (cytosol)

6633. Metabolism (Formation/Degradation) of GlyLysCys (reversible)
   cysteine + glycine + lysine -> 2 H2O + Glycyl-Lysyl-Cysteine  (cytosol)

6634. Metabolism (Formation/Degradation) of GlyLysCys
   2 H2O + Glycyl-Lysyl-Cysteine -> cysteine + glycine + lysine  (cytosol)

6635. Metabolism (Formation/Degradation) of HisCysCys (reversible)
   2 cysteine + histidine -> 2 H2O + Histidyl-Cystyl-Cysteine  (cytosol)

6636. Metabolism (Formation/Degradation) of HisCysCys
   2 H2O + Histidyl-Cystyl-Cysteine -> 2 cysteine + histidine  (cytosol)

6637. Metabolism (Formation/Degradation) of LysCysHis (reversible)
   cysteine + histidine + lysine -> 2 H2O + Lysyl-Cysteinyl-Histidine  (cytosol)

6638. Metabolism (Formation/Degradation) of LysCysHis
   2 H2O + Lysyl-Cysteinyl-Histidine -> cysteine + histidine + lysine  (cytosol)

6639. Metabolism (Formation/Degradation) of ProCys (reversible)
   cysteine + proline -> H2O + Prolyl-Cysteine  (cytosol)

6640. Metabolism (Formation/Degradation) of ProCys
   H2O + Prolyl-Cysteine -> cysteine + proline  (cytosol)

6641. Metabolism (Formation/Degradation) of TyrCysGly (reversible)
   cysteine + glycine + tyrosine -> 2 H2O + Tyrosyl-Cysteinyl-Glycine  (cytosol)

6642. Metabolism (Formation/Degradation) of TyrCysGly
   2 H2O + Tyrosyl-Cysteinyl-Glycine -> cysteine + glycine + tyrosine  (cytosol)

6643. Metabolism (Formation/Degradation) of TyrCysThr (reversible)
   cysteine + threonine + tyrosine -> 2 H2O + Tyrosyl-Cysteinyl-Threonine  (cytosol)

6644. Metabolism (Formation/Degradation) of TyrCysThr
   2 H2O + Tyrosyl-Cysteinyl-Threonine -> cysteine + threonine + tyrosine  (cytosol)

6645. Dopamine-O-Quinone Cysteine Addition
   cysteine + dopamine-O-quinone -> 5-S-Cysteinyldopamine  (cytosol)

6646. L-threonine acetaldehyde-lyase (glycine-forming)
   threonine -> acetaldehyde + glycine  (cytosol)

6647. Hydrolysis of Glycylycine for Uptake (reversible)
   2 glycine -> H2O + Glycyl-Glycine  (cytosol)
   Genes: CNDP2 or CNDP1

6648. Hydrolysis of Glycylycine for Uptake
   H2O + Glycyl-Glycine -> 2 glycine  (cytosol)
   Genes: CNDP2 or CNDP1

6649. Hydrolysis of Glycylproline (reversible)
   glycine + proline -> H2O + L-Prolinylglycine  (cytosol)
   Genes: PEPD

6650. Hydrolysis of Glycylproline
   H2O + L-Prolinylglycine -> glycine + proline  (cytosol)
   Genes: PEPD

6651. (reversible)
   glycine + leukotriene E4 -> H2O + LTD4  (cytosol)

6652. MAR08552
   H2O + LTD4 -> glycine + leukotriene E4  (cytosol)

6653. phenylacetyl-CoA:glycine N-phenylacetyltransferase, EC 2.3.1.13
   glycine + phenylacetyl-CoA -> CoA + H+ + phenylacetylglycine  (cytosol)
   Genes: GLYAT

6654. Hydrolysis of Leucylglycine (reversible)
   glycine + leucine -> H2O + Leucyl-Glycine  (cytosol)

6655. Hydrolysis of Leucylglycine
   H2O + Leucyl-Glycine -> glycine + leucine  (cytosol)

6656. Glycine N-Acyltransferase, Phenylacetate, EC 2.3.1.13
   glycine + phenylacetyl-CoA -> CoA + H+ + Phenylacetylglycine_phacgly  (cytosol)

6657. MAR10108
   glycine + hyocholoyl-CoA -> CoA + H+ + glycohyocholic acid  (cytosol)

6658. MAR10114
   glycine + dehydrocholoyl-CoA -> CoA + H+ + glycodehydrocholic acid  (cytosol)

6659. MAR10131
   glycine + ursodeoxycholoyl-CoA -> CoA + glycoursodeoxycholate  (cytosol)

6660. Glycoursodeoxycholic acid sulfotransferase, EC 2.8.2.14
   glycoursodeoxycholate + PAPS -> H+ + PAP + Glycoursodeoxycholic acid 3-sulfate  (cytosol)
   Genes: SULT2A1

6661. Formation of Glycoursodeoxycholate
   glycine + Ursodeoxycholyl Coenzyme A -> CoA + glycoursodeoxycholate  (cytosol)
   Genes: BAAT

6662. Metabolism (Formation/Degradation) of GlyHisLys (reversible)
   glycine + histidine + lysine -> 2 H2O + Glycyl-Histidyl-Lysine  (cytosol)

6663. Metabolism (Formation/Degradation) of GlyHisLys
   2 H2O + Glycyl-Histidyl-Lysine -> glycine + histidine + lysine  (cytosol)

6664. Metabolism (Formation/Degradation) of GlyLysPhe (reversible)
   glycine + lysine + phenylalanine -> 2 H2O + Glycyl-Lysyl-Phenylalanine  (cytosol)

6665. Metabolism (Formation/Degradation) of GlyLysPhe
   2 H2O + Glycyl-Lysyl-Phenylalanine -> glycine + lysine + phenylalanine  (cytosol)

6666. Metabolism (Formation/Degradation) of GlyTyrLys (reversible)
   glycine + lysine + tyrosine -> 2 H2O + Glycyl-Tyrosyl-Lysine  (cytosol)

6667. Metabolism (Formation/Degradation) of GlyTyrLys
   2 H2O + Glycyl-Tyrosyl-Lysine -> glycine + lysine + tyrosine  (cytosol)

6668. Metabolism (Formation/Degradation) of GlyValHis (reversible)
   glycine + histidine + valine -> 2 H2O + Glycyl-Valyl-Histidine  (cytosol)

6669. Metabolism (Formation/Degradation) of GlyValHis
   2 H2O + Glycyl-Valyl-Histidine -> glycine + histidine + valine  (cytosol)

6670. Metabolism (Formation/Degradation) of HisGlyLys (reversible)
   glycine + histidine + lysine -> 2 H2O + Histidyl-Lysyl-Lysine  (cytosol)

6671. Metabolism (Formation/Degradation) of HisGlyLys
   2 H2O + Histidyl-Lysyl-Lysine -> glycine + histidine + lysine  (cytosol)

6672. Metabolism (Formation/Degradation) of SerGlyGlu (reversible)
   glutamate + glycine + serine -> 2 H2O + Seryl-Glycyl-Glutamate  (cytosol)

6673. Metabolism (Formation/Degradation) of SerGlyGlu
   2 H2O + Seryl-Glycyl-Glutamate -> glutamate + glycine + serine  (cytosol)

6674. Metabolism (Formation/Degradation) of GlnProGlu (reversible)
   glutamate + glutamine + proline -> 2 H2O + Glutaminyl-Prolyl-Glutamate  (cytosol)

6675. Metabolism (Formation/Degradation) of GlnProGlu
   2 H2O + Glutaminyl-Prolyl-Glutamate -> glutamate + glutamine + proline  (cytosol)

6676. Metabolism (Formation/Degradation) of GlnTrpGlu (reversible)
   glutamate + glutamine + tryptophan -> 2 H2O + Glutaminyl-Tryptophanyl-Glutamate  (cytosol)

6677. Metabolism (Formation/Degradation) of GlnTrpGlu
   2 H2O + Glutaminyl-Tryptophanyl-Glutamate -> glutamate + glutamine + tryptophan  (cytosol)

6678. Metabolism (Formation/Degradation) of GluGlu (reversible)
   2 glutamate -> H2O + Glutamyl-Glutamate  (cytosol)

6679. Metabolism (Formation/Degradation) of GluGlu
   H2O + Glutamyl-Glutamate -> 2 glutamate  (cytosol)

6680. Metabolism (Formation/Degradation) of GluIleLys (reversible)
   glutamate + isoleucine + lysine -> 2 H2O + Glutamyl-Isoleucyl-Lysine  (cytosol)

6681. Metabolism (Formation/Degradation) of GluIleLys
   2 H2O + Glutamyl-Isoleucyl-Lysine -> glutamate + isoleucine + lysine  (cytosol)

6682. Metabolism (Formation/Degradation) of GluLeu (reversible)
   glutamate + leucine -> H2O + Glutamyl-Leucine  (cytosol)

6683. Metabolism (Formation/Degradation) of GluLeu
   H2O + Glutamyl-Leucine -> glutamate + leucine  (cytosol)

6684. Metabolism (Formation/Degradation) of GluMet (reversible)
   glutamate + methionine -> H2O + Glutamyl-Methionine  (cytosol)

6685. Metabolism (Formation/Degradation) of GluMet
   H2O + Glutamyl-Methionine -> glutamate + methionine  (cytosol)

6686. Metabolism (Formation/Degradation) of GluMetHis (reversible)
   glutamate + histidine + methionine -> 2 H2O + Glutamyl-Methioninyl-Histidine  (cytosol)

6687. Metabolism (Formation/Degradation) of GluMetHis
   2 H2O + Glutamyl-Methioninyl-Histidine -> glutamate + histidine + methionine  (cytosol)

6688. Metabolism (Formation/Degradation) of GluThr (reversible)
   glutamate + threonine -> H2O + Glutamyl-Threonine  (cytosol)

6689. Metabolism (Formation/Degradation) of GluThr
   H2O + Glutamyl-Threonine -> glutamate + threonine  (cytosol)

6690. Metabolism (Formation/Degradation) of GluThrLys (reversible)
   glutamate + lysine + threonine -> 2 H2O + Glutamyl-Threonyl-Lysine  (cytosol)

6691. Metabolism (Formation/Degradation) of GluThrLys
   2 H2O + Glutamyl-Threonyl-Lysine -> glutamate + lysine + threonine  (cytosol)

6692. Metabolism (Formation/Degradation) of HisGlu (reversible)
   glutamate + histidine -> H2O + Histidyl-Glutamate  (cytosol)

6693. Metabolism (Formation/Degradation) of HisGlu
   H2O + Histidyl-Glutamate -> glutamate + histidine  (cytosol)

6694. Metabolism (Formation/Degradation) of HisGluGln (reversible)
   glutamate + glutamine + histidine -> 2 H2O + Histidyl-Glutamyl-Glutamine  (cytosol)

6695. Metabolism (Formation/Degradation) of HisGluGln
   2 H2O + Histidyl-Glutamyl-Glutamine -> glutamate + glutamine + histidine  (cytosol)

6696. Metabolism (Formation/Degradation) of HisLysGlu (reversible)
   glutamate + histidine + lysine -> 2 H2O + Histidyl-Lysyl-Glutamate  (cytosol)

6697. Metabolism (Formation/Degradation) of HisLysGlu
   2 H2O + Histidyl-Lysyl-Glutamate -> glutamate + histidine + lysine  (cytosol)

6698. Metabolism (Formation/Degradation) of IleGlnGlu (reversible)
   glutamate + glutamine + isoleucine -> 2 H2O + Isolecyl-Glutaminyl-Glutamate  (cytosol)

6699. Metabolism (Formation/Degradation) of IleGlnGlu
   2 H2O + Isolecyl-Glutaminyl-Glutamate -> glutamate + glutamine + isoleucine  (cytosol)

6700. Metabolism (Formation/Degradation) of LysGluGlu (reversible)
   2 glutamate + lysine -> 2 H2O + Lysyl-Glutamyl-Glutamate  (cytosol)

6701. Metabolism (Formation/Degradation) of LysGluGlu
   2 H2O + Lysyl-Glutamyl-Glutamate -> 2 glutamate + lysine  (cytosol)

6702. Metabolism (Formation/Degradation) of ProGluLys (reversible)
   glutamate + lysine + proline -> 2 H2O + Prolyl-Glutamatsyl-Lysine  (cytosol)

6703. Metabolism (Formation/Degradation) of ProGluLys
   2 H2O + Prolyl-Glutamatsyl-Lysine -> glutamate + lysine + proline  (cytosol)

6704. Metabolism (Formation/Degradation) of ThrGlnGlu (reversible)
   glutamate + glutamine + threonine -> 2 H2O + Threonyl-Glutaminyl-Glutamate  (cytosol)

6705. Metabolism (Formation/Degradation) of ThrGlnGlu
   2 H2O + Threonyl-Glutaminyl-Glutamate -> glutamate + glutamine + threonine  (cytosol)

6706. Metabolism (Formation/Degradation) of TrpGluGly (reversible)
   glutamate + glycine + tryptophan -> 2 H2O + Tryptophanyl-Glutamyl-Glycine  (cytosol)

6707. Metabolism (Formation/Degradation) of TrpGluGly
   2 H2O + Tryptophanyl-Glutamyl-Glycine -> glutamate + glycine + tryptophan  (cytosol)

6708. Metabolism (Formation/Degradation) of TrpGluLeu (reversible)
   glutamate + leucine + tryptophan -> 2 H2O + Tryptophanyl-Glutamyl-Leucine  (cytosol)

6709. Metabolism (Formation/Degradation) of TrpGluLeu
   2 H2O + Tryptophanyl-Glutamyl-Leucine -> glutamate + leucine + tryptophan  (cytosol)

6710. Metabolism (Formation/Degradation) of TrpGluPro (reversible)
   glutamate + proline + tryptophan -> 2 H2O + Tryptophanyl-Glutamyl-Proline  (cytosol)

6711. Metabolism (Formation/Degradation) of TrpGluPro
   2 H2O + Tryptophanyl-Glutamyl-Proline -> glutamate + proline + tryptophan  (cytosol)

6712. Metabolism (Formation/Degradation) of TrpGluTyr (reversible)
   glutamate + tryptophan + tyrosine -> 2 H2O + Tryptophanyl-Glutamyl-Tyrosine  (cytosol)

6713. Metabolism (Formation/Degradation) of TrpGluTyr
   2 H2O + Tryptophanyl-Glutamyl-Tyrosine -> glutamate + tryptophan + tyrosine  (cytosol)

6714. Metabolism (Formation/Degradation) of TrpThrGlu (reversible)
   glutamate + threonine + tryptophan -> 2 H2O + Tryptophanyl-Threonyl-Glutamate  (cytosol)

6715. Metabolism (Formation/Degradation) of TrpThrGlu
   2 H2O + Tryptophanyl-Threonyl-Glutamate -> glutamate + threonine + tryptophan  (cytosol)

6716. Metabolism (Formation/Degradation) of TyrGlu (reversible)
   glutamate + tyrosine -> H2O + Tyrosyl-Glutamate  (cytosol)

6717. Metabolism (Formation/Degradation) of TyrGlu
   H2O + Tyrosyl-Glutamate -> glutamate + tyrosine  (cytosol)

6718. Formation of Vanilpyruvic Acid from Vanilalanine (reversible), EC 2.6.1.2
   glutamate + Vanilpyruvic Acid -> 3-O-methyldopa + AKG  (cytosol)
   Genes: GPT2

6719. Formation of Vanilpyruvic Acid from Vanilalanine, EC 2.6.1.2
   3-O-methyldopa + AKG -> glutamate + Vanilpyruvic Acid  (cytosol)
   Genes: GPT2

6720. Formation of Vanilpyruvic Acid from Vanilalanine (reversible), EC 2.6.1.2
   glutamate + Vanilpyruvic Acid -> 3-O-methyldopa + AKG  (cytosol)
   Genes: GPT

6721. Formation of Vanilpyruvic Acid from Vanilalanine, EC 2.6.1.2
   3-O-methyldopa + AKG -> glutamate + Vanilpyruvic Acid  (cytosol)
   Genes: GPT

6722. Formation of Vanil-Lactate
   H+ + NADH + Vanilpyruvic Acid -> NAD+ + Vanil-Lactate  (cytosol)

6723. Formation of Vanil-Lactate (reversible)
   NAD+ + Vanil-Lactate -> H+ + NADH + Vanilpyruvic Acid  (cytosol)

6724. L-Phenylalanine:2-oxoglutarate aminotransferase, EC 2.6.1.1, 2.6.1.5, 2.6.1.57
   AKG + phenylalanine -> glutamate + phenylpyruvate  (cytosol)
   Genes: TAT

6725. Phenylpyruvate:oxygen oxidoreductase (hydroxylating,decarboxylating), EC 1.13.11.27
   O2 + phenylpyruvate -> 2-hydroxyphenylacetate + CO2  (cytosol)
   Genes: HPD

6726. Formation of Phenyl-Lactate (reversible), EC 1.1.1.28
   H+ + NADH + phenylpyruvate -> NAD+ + Phenyllactate  (cytosol)

6727. Formation of Phenyl-Lactate, EC 1.1.1.28
   NAD+ + Phenyllactate -> H+ + NADH + phenylpyruvate  (cytosol)

6728. L-tyrosine:2-oxoglutarate aminotransferase, EC 2.6.1.1, 2.6.1.5, 2.6.1.57
   AKG + tyrosine -> 4-hydroxyphenylpyruvate + glutamate  (cytosol)
   Genes: GOT1

6729. 4-Hydroxyphenylpyruvate:oxygen oxidoreductase (hydroxylating,decarboxylating), EC 1.13.11.27
   4-hydroxyphenylpyruvate + O2 -> CO2 + homogentisate  (cytosol)
   Genes: HPD

6730. MAR04702, EC 4.1.1.-
   homogentisate + NADPH + O2 -> CO2 + gentisate aldehyde + H2O + NADP+  (cytosol)

6731. Gentisate aldehyde:NAD+ oxidoreductase, EC 1.2.1.29
   gentisate aldehyde + H2O + NAD+ -> 2,5-dihydroxybenzoate + 2 H+ + NADH  (cytosol)
   Genes: AOX1

6732. MAR04704, EC 1.2.3.1
   gentisate aldehyde + H2O + O2 -> 2,5-dihydroxybenzoate + H+ + H2O2  (cytosol)
   Genes: AOX1

6733. Homogentisate:oxygen 1,2-oxidoreductase (decyclizing), EC 1.13.11.5
   homogentisate + O2 -> 4-maleylacetoacetate + H+  (cytosol)
   Genes: HGD

6734. 4-Maleylacetoacetate cis-trans-isomerase, EC 5.2.1.2
   4-maleylacetoacetate -> fumarylacetoacetate  (cytosol)
   Genes: GSTZ1

6735. 4-fumarylacetoacetate fumarylhydrolase, EC 3.7.1.2
   fumarylacetoacetate + H2O -> acetoacetate + fumarate + H+  (cytosol)
   Genes: FAH

6736. Acetoacetate:CoA ligase (AMP-forming), EC 6.2.1.16
   acetoacetate + ATP + CoA -> acetoacetyl-CoA + AMP + PPi  (cytosol)
   Genes: AACS

6737. Alternative Route for Formation of Succinylacetone, from Fumarylacetoacetate
   fumarylacetoacetate + H+ + NADH -> NAD+ + Succinyl-Acetoacetate  (cytosol)

6738. Alternative Route for Formation of Succinylacetone, from Succinyl-Acetoacetate
   H+ + Succinyl-Acetoacetate -> CO2 + Succinylacetone  (cytosol)

6739. Alternative Route for Formation of Succinylacetone, from Maleylacetoacetate
   4-maleylacetoacetate + H+ + NADH -> NAD+ + Succinyl-Acetoacetate  (cytosol)

6740. MAR06782, EC 1.1.1.222, 1.1.1.237
   4-hydroxyphenylpyruvate + H+ + NADH -> 4-hydroxyphenyllactate + NAD+  (cytosol)

6741. 3-(4-hydroxyphenyl)lactate hydro-lyase (4-coumarate-forming)
   4-hydroxyphenyllactate -> 4-coumarate + H2O  (cytosol)

6742. 4-Coumarate:CoA ligase (AMP-forming), EC 6.2.1.12
   4-coumarate + ATP + CoA -> 4-coumaroyl-CoA + AMP + PPi  (cytosol)

6743. MAR06785
   4-coumaroyl-CoA + CoA + H2O + NAD+ -> 4-hydroxybenzoyl-CoA + acetyl-CoA + H+ + NADH  (cytosol)

6744. 4-Hydroxybenzoyl-CoA hydrolase, EC 3.1.2.23
   4-hydroxybenzoyl-CoA + H2O -> 4-hydroxybenzoate + CoA + H+  (cytosol)

6745. Acetyl-CoA hydrolase, EC 3.1.2.1
   acetyl-CoA + H2O -> acetate + CoA + H+  (cytosol)
   Genes: ACOT12

6746. acetyl-CoA:carbon-dioxide ligase (ADP-forming), EC 6.4.1.2
   acetyl-CoA + ATP + HCO3- -> ADP + H+ + malonyl-CoA + Pi  (cytosol)
   Genes: ACACB

6747. MAR02423_EXP_1, EC 2.3.1.199
   H+ + linoleoyl-CoA + malonyl-CoA -> 3-oxoeicosa-cis,cis-11,14-dienoyl-CoA + CO2 + CoA  (cytosol)
   Genes: ELOVL5

6748. MAR02426, EC 1.1.1.330
   3-oxoeicosa-cis,cis-11,14-dienoyl-CoA + H+ + NADPH -> (3S)-hydroxy-eicosa-cis,cis-11,14-dienoyl-CoA + NADP+  (cytosol)
   Genes: HSD17B12

6749. MAR02428_EXP_1, EC 4.2.1.134
   (3S)-hydroxy-eicosa-cis,cis-11,14-dienoyl-CoA -> H2O + trans,cis,cis-2,11,14-eicosatrienoyl-CoA  (cytosol)
   Genes: HACD3

6750. MAR02430_EXP_1, EC 1.3.1.93
   H+ + NADPH + trans,cis,cis-2,11,14-eicosatrienoyl-CoA -> (11Z,14Z)-eicosadienoyl-CoA + NADP+  (cytosol)
   Genes: TECR

6751. MAR02430_EXP_2, EC 1.3.1.93
   H+ + NADPH + trans,cis,cis-2,11,14-eicosatrienoyl-CoA -> (11Z,14Z)-eicosadienoyl-CoA + NADP+  (cytosol)
   Genes: TECRL

6752. Hydrolysis of Trans, Cis, Cis-2, 11, 14-Eicosatrienoyl Coenzyme A to Trans, Cis, Cis-2, 11, 14-Eicosatrienoic Acid, EC 3.1.2.2
   H2O + trans,cis,cis-2,11,14-eicosatrienoyl-CoA -> CoA + H+ + Trans,Cis,Cis-2,11,14-Eicosatrienoic Acid  (cytosol)
   Genes: ACOT7

6753. Hydrolysis of Trans, Cis, Cis-2, 11, 14-Eicosatrienoyl Coenzyme A to Trans, Cis, Cis-2, 11, 14-Eicosatrienoic Acid, EC 3.1.2.2
   H2O + trans,cis,cis-2,11,14-eicosatrienoyl-CoA -> CoA + H+ + Trans,Cis,Cis-2,11,14-Eicosatrienoic Acid  (cytosol)
   Genes: ACOT13

6754. Hydrolysis of Trans, Cis, Cis-2, 11, 14-Eicosatrienoyl Coenzyme A to Trans, Cis, Cis-2, 11, 14-Eicosatrienoic Acid, EC 3.1.2.2
   H2O + trans,cis,cis-2,11,14-eicosatrienoyl-CoA -> CoA + H+ + Trans,Cis,Cis-2,11,14-Eicosatrienoic Acid  (cytosol)
   Genes: ACOT11

6755. Hydrolysis of Trans, Cis, Cis-2, 11, 14-Eicosatrienoyl Coenzyme A to Trans, Cis, Cis-2, 11, 14-Eicosatrienoic Acid, EC 3.1.2.2
   H2O + trans,cis,cis-2,11,14-eicosatrienoyl-CoA -> CoA + H+ + Trans,Cis,Cis-2,11,14-Eicosatrienoic Acid  (cytosol)
   Genes: ACOT1

6756. MAR02428_EXP_2, EC 4.2.1.134
   (3S)-hydroxy-eicosa-cis,cis-11,14-dienoyl-CoA -> H2O + trans,cis,cis-2,11,14-eicosatrienoyl-CoA  (cytosol)
   Genes: HIGD2A

6757. MAR02428_EXP_3, EC 4.2.1.134
   (3S)-hydroxy-eicosa-cis,cis-11,14-dienoyl-CoA -> H2O + trans,cis,cis-2,11,14-eicosatrienoyl-CoA  (cytosol)
   Genes: HACD1

6758. MAR02428_EXP_4, EC 4.2.1.134
   (3S)-hydroxy-eicosa-cis,cis-11,14-dienoyl-CoA -> H2O + trans,cis,cis-2,11,14-eicosatrienoyl-CoA  (cytosol)
   Genes: HACD4

6759. MAR02428_EXP_5, EC 4.2.1.134
   (3S)-hydroxy-eicosa-cis,cis-11,14-dienoyl-CoA -> H2O + trans,cis,cis-2,11,14-eicosatrienoyl-CoA  (cytosol)
   Genes: HACD2

6760. MAR02423_EXP_2, EC 2.3.1.199
   H+ + linoleoyl-CoA + malonyl-CoA -> 3-oxoeicosa-cis,cis-11,14-dienoyl-CoA + CO2 + CoA  (cytosol)
   Genes: ELOVL1

6761. MAR02423_EXP_3, EC 2.3.1.199
   H+ + linoleoyl-CoA + malonyl-CoA -> 3-oxoeicosa-cis,cis-11,14-dienoyl-CoA + CO2 + CoA  (cytosol)
   Genes: ELOVL4

6762. MAR02423_EXP_4, EC 2.3.1.199
   H+ + linoleoyl-CoA + malonyl-CoA -> 3-oxoeicosa-cis,cis-11,14-dienoyl-CoA + CO2 + CoA  (cytosol)
   Genes: ELOVL3

6763. MAR02423_EXP_5, EC 2.3.1.199
   H+ + linoleoyl-CoA + malonyl-CoA -> 3-oxoeicosa-cis,cis-11,14-dienoyl-CoA + CO2 + CoA  (cytosol)
   Genes: ELOVL7

6764. MAR02423_EXP_6, EC 2.3.1.199
   H+ + linoleoyl-CoA + malonyl-CoA -> 3-oxoeicosa-cis,cis-11,14-dienoyl-CoA + CO2 + CoA  (cytosol)
   Genes: ELOVL6

6765. MAR02423_EXP_7, EC 2.3.1.199
   H+ + linoleoyl-CoA + malonyl-CoA -> 3-oxoeicosa-cis,cis-11,14-dienoyl-CoA + CO2 + CoA  (cytosol)
   Genes: ELOVL2

6766. MAR02530_EXP_1, EC 2.3.1.199
   H+ + linolenoyl-CoA + malonyl-CoA -> 3-oxoeicosa-cis,cis,cis-11,14,17-trienoyl-CoA + CO2 + CoA  (cytosol)
   Genes: ELOVL5

6767. MAR02533, EC 1.1.1.330
   3-oxoeicosa-cis,cis,cis-11,14,17-trienoyl-CoA + H+ + NADPH -> (3S)-hydroxy-eicosa-cis,cis,cis-11,14,17-trienoyl-CoA + NADP+  (cytosol)
   Genes: HSD17B12

6768. MAR02535_EXP_1, EC 4.2.1.134
   (3S)-hydroxy-eicosa-cis,cis,cis-11,14,17-trienoyl-CoA -> H2O + trans,cis,cis,cis-2,11,14,17-eicosatetraenoyl-CoA  (cytosol)
   Genes: HACD3

6769. MAR02537_EXP_1, EC 1.3.1.93
   H+ + NADPH + trans,cis,cis,cis-2,11,14,17-eicosatetraenoyl-CoA -> (11Z,14Z,17Z)-eicosatrienoyl-CoA + NADP+  (cytosol)
   Genes: TECR

6770. MAR02537_EXP_2, EC 1.3.1.93
   H+ + NADPH + trans,cis,cis,cis-2,11,14,17-eicosatetraenoyl-CoA -> (11Z,14Z,17Z)-eicosatrienoyl-CoA + NADP+  (cytosol)
   Genes: TECRL

6771. MAR02535_EXP_2, EC 4.2.1.134
   (3S)-hydroxy-eicosa-cis,cis,cis-11,14,17-trienoyl-CoA -> H2O + trans,cis,cis,cis-2,11,14,17-eicosatetraenoyl-CoA  (cytosol)
   Genes: HIGD2A

6772. MAR02535_EXP_3, EC 4.2.1.134
   (3S)-hydroxy-eicosa-cis,cis,cis-11,14,17-trienoyl-CoA -> H2O + trans,cis,cis,cis-2,11,14,17-eicosatetraenoyl-CoA  (cytosol)
   Genes: HACD1

6773. MAR02535_EXP_4, EC 4.2.1.134
   (3S)-hydroxy-eicosa-cis,cis,cis-11,14,17-trienoyl-CoA -> H2O + trans,cis,cis,cis-2,11,14,17-eicosatetraenoyl-CoA  (cytosol)
   Genes: HACD4

6774. MAR02535_EXP_5, EC 4.2.1.134
   (3S)-hydroxy-eicosa-cis,cis,cis-11,14,17-trienoyl-CoA -> H2O + trans,cis,cis,cis-2,11,14,17-eicosatetraenoyl-CoA  (cytosol)
   Genes: HACD2

6775. MAR02530_EXP_2, EC 2.3.1.199
   H+ + linolenoyl-CoA + malonyl-CoA -> 3-oxoeicosa-cis,cis,cis-11,14,17-trienoyl-CoA + CO2 + CoA  (cytosol)
   Genes: ELOVL1

6776. MAR02530_EXP_3, EC 2.3.1.199
   H+ + linolenoyl-CoA + malonyl-CoA -> 3-oxoeicosa-cis,cis,cis-11,14,17-trienoyl-CoA + CO2 + CoA  (cytosol)
   Genes: ELOVL4

6777. MAR02530_EXP_4, EC 2.3.1.199
   H+ + linolenoyl-CoA + malonyl-CoA -> 3-oxoeicosa-cis,cis,cis-11,14,17-trienoyl-CoA + CO2 + CoA  (cytosol)
   Genes: ELOVL3

6778. MAR02530_EXP_5, EC 2.3.1.199
   H+ + linolenoyl-CoA + malonyl-CoA -> 3-oxoeicosa-cis,cis,cis-11,14,17-trienoyl-CoA + CO2 + CoA  (cytosol)
   Genes: ELOVL7

6779. MAR02530_EXP_6, EC 2.3.1.199
   H+ + linolenoyl-CoA + malonyl-CoA -> 3-oxoeicosa-cis,cis,cis-11,14,17-trienoyl-CoA + CO2 + CoA  (cytosol)
   Genes: ELOVL6

6780. MAR02530_EXP_7, EC 2.3.1.199
   H+ + linolenoyl-CoA + malonyl-CoA -> 3-oxoeicosa-cis,cis,cis-11,14,17-trienoyl-CoA + CO2 + CoA  (cytosol)
   Genes: ELOVL2

6781. malonyl-CoA carboxy-lyase (acetyl-CoA-forming), EC 4.1.1.9
   H+ + malonyl-CoA -> acetyl-CoA + CO2  (cytosol)
   Genes: MLYCD

6782. acetyl-CoA:carbon-dioxide ligase (ADP-forming), EC 6.4.1.2
   acetyl-CoA + ATP + HCO3- -> ADP + H+ + malonyl-CoA + Pi  (cytosol)
   Genes: ACACA

6783. acetyl-CoA:aralkylamine N-acetyltransferase, EC 2.3.1.87
   acetyl-CoA + serotonin -> CoA + H+ + N-acetyl-serotonin  (cytosol)
   Genes: AANAT

6784. S-adenosyl-L-homocysteine:N-acetylserotonin O-methyltransferase, EC 2.1.1.4
   N-acetyl-serotonin + SAM -> H+ + melatonin + SAH  (cytosol)
   Genes: ASMT

6785. melatonin:oxygen 2,3-dioxygenase (indole-decyclizing), EC 1.13.11.52
   melatonin + O2 -> formyl-N-acetyl-5-methoxykynurenamine  (cytosol)
   Genes: IDO1

6786. melatonin:oxygen 2,3-dioxygenase (indole-decyclizing), EC 1.13.11.52
   melatonin + O2 -> formyl-N-acetyl-5-methoxykynurenamine  (cytosol)
   Genes: IDO2

6787. MAR08566_EXP_1, EC 1.14.14.1
   H+ + melatonin + NADPH + O2 -> 6-hydroxymelatonin + H2O + NADP+  (cytosol)
   Genes: CYP1B1

6788. MAR08566_EXP_2, EC 1.14.14.1
   H+ + melatonin + NADPH + O2 -> 6-hydroxymelatonin + H2O + NADP+  (cytosol)
   Genes: CYP1A1

6789. MAR08566_EXP_3, EC 1.14.14.1
   H+ + melatonin + NADPH + O2 -> 6-hydroxymelatonin + H2O + NADP+  (cytosol)
   Genes: CYP1A2

6790. MAR08566_EXP_4, EC 1.14.14.1
   H+ + melatonin + NADPH + O2 -> 6-hydroxymelatonin + H2O + NADP+  (cytosol)
   Genes: CYP2C19

6791. MAR05338_EXP_1, EC 2.3.1.199
   acetyl-CoA + S-[2-carboxy-1-(1H-imidazol-4-yl)ethyl]-L-cysteine -> CoA + H+ + N-acetyl-S-[2-carboxy-1-(1H-imidazol-4-yl)ethyl]-L-cysteine  (cytosol)
   Genes: ELOVL5

6792. MAR05338_EXP_2, EC 2.3.1.199
   acetyl-CoA + S-[2-carboxy-1-(1H-imidazol-4-yl)ethyl]-L-cysteine -> CoA + H+ + N-acetyl-S-[2-carboxy-1-(1H-imidazol-4-yl)ethyl]-L-cysteine  (cytosol)
   Genes: ELOVL1

6793. MAR05338_EXP_3, EC 2.3.1.199
   acetyl-CoA + S-[2-carboxy-1-(1H-imidazol-4-yl)ethyl]-L-cysteine -> CoA + H+ + N-acetyl-S-[2-carboxy-1-(1H-imidazol-4-yl)ethyl]-L-cysteine  (cytosol)
   Genes: ELOVL4

6794. MAR05338_EXP_4, EC 2.3.1.199
   acetyl-CoA + S-[2-carboxy-1-(1H-imidazol-4-yl)ethyl]-L-cysteine -> CoA + H+ + N-acetyl-S-[2-carboxy-1-(1H-imidazol-4-yl)ethyl]-L-cysteine  (cytosol)
   Genes: ELOVL3

6795. MAR05338_EXP_5, EC 2.3.1.199
   acetyl-CoA + S-[2-carboxy-1-(1H-imidazol-4-yl)ethyl]-L-cysteine -> CoA + H+ + N-acetyl-S-[2-carboxy-1-(1H-imidazol-4-yl)ethyl]-L-cysteine  (cytosol)
   Genes: ELOVL7

6796. MAR05338_EXP_6, EC 2.3.1.199
   acetyl-CoA + S-[2-carboxy-1-(1H-imidazol-4-yl)ethyl]-L-cysteine -> CoA + H+ + N-acetyl-S-[2-carboxy-1-(1H-imidazol-4-yl)ethyl]-L-cysteine  (cytosol)
   Genes: ELOVL6

6797. MAR05338_EXP_7, EC 2.3.1.199
   acetyl-CoA + S-[2-carboxy-1-(1H-imidazol-4-yl)ethyl]-L-cysteine -> CoA + H+ + N-acetyl-S-[2-carboxy-1-(1H-imidazol-4-yl)ethyl]-L-cysteine  (cytosol)
   Genes: ELOVL2

6798. (reversible), EC 2.3.1.57
   acetyl-CoA + spermidine -> CoA + H+ + N1-acetylspermidine  (cytosol)
   Genes: SAT1

6799. MAR06938_EXP_1, EC 2.3.1.57
   CoA + H+ + N1-acetylspermidine -> acetyl-CoA + spermidine  (cytosol)
   Genes: SAT1

6800. (reversible), EC 2.3.1.57
   acetyl-CoA + spermidine -> CoA + H+ + N1-acetylspermidine  (cytosol)
   Genes: SAT2

6801. MAR06938_EXP_2, EC 2.3.1.57
   CoA + H+ + N1-acetylspermidine -> acetyl-CoA + spermidine  (cytosol)
   Genes: SAT2

6802. (reversible)
   acetyl-CoA + spermidine -> CoA + H+ + N8-acetylspermidine  (cytosol)

6803. MAR06940
   CoA + H+ + N8-acetylspermidine -> acetyl-CoA + spermidine  (cytosol)

6804. carboxybiotin-carboxyl-carrier-protein:acetyl-CoA carboxytransferase, EC 6.4.1.2
   acetyl-CoA + carboxybiotin-carboxyl-carrier -> apoC-lys_btn + malonyl-CoA  (cytosol)
   Genes: ACACB

6805. MAR07671, EC 3.4.-.-
   apoC-lys_btn + H2O -> MAM00185c + biocytin  (cytosol)

6806. MAR07669
   MAM00185c + lysine -> apoC-lys + H+ + H2O  (cytosol)

6807. Biotinyl-5'-AMP:apo-[carboxylase] ligase (AMP-forming), EC 6.3.4.9, 6.3.4.10, 6.3.4.11, 6.3.4.15
   apoC-lys + biotinyl-5-AMP -> AMP + apoC-lys_btn + H+  (cytosol)
   Genes: HLCS

6808. biotin-carboxyl-carrier-protein:carbon-dioxide ligase (ADP-forming), EC 6.3.4.14
   apoC-lys_btn + ATP + HCO3- -> ADP + carboxybiotin-carboxyl-carrier + H+ + Pi  (cytosol)
   Genes: ACACB

6809. carboxybiotin-carboxyl-carrier-protein:acetyl-CoA carboxytransferase, EC 6.4.1.2
   acetyl-CoA + carboxybiotin-carboxyl-carrier -> apoC-lys_btn + malonyl-CoA  (cytosol)
   Genes: ACACA

6810. biotin-carboxyl-carrier-protein:carbon-dioxide ligase (ADP-forming), EC 6.3.4.14
   apoC-lys_btn + ATP + HCO3- -> ADP + carboxybiotin-carboxyl-carrier + H+ + Pi  (cytosol)
   Genes: ACACA

6811. N6-D-Biotinyl-L-lysine amidohydrolase, EC 3.5.1.12
   biocytin + H2O -> biotin + lysine  (cytosol)
   Genes: BTD

6812. biotin:CoA ligase (AMP-forming), EC 6.3.4.9, 6.3.4.10, 6.3.4.11, 6.3.4.15
   ATP + biotin + H+ -> biotinyl-5-AMP + PPi  (cytosol)
   Genes: HLCS

6813. Formation of Homocitrulline, EC 2.1.3.8
   carbamoyl-phosphate + lysine -> H+ + Pi + Homocitrulline  (cytosol)

6814. Formation of Homocitrulline (reversible), EC 2.1.3.8
   H+ + Pi + Homocitrulline -> carbamoyl-phosphate + lysine  (cytosol)

6815. Metabolism (Formation/Degradation) of GlnHisLys (reversible)
   glutamine + histidine + lysine -> 2 H2O + Glutaminyl-Histidyl-Lysine  (cytosol)

6816. Metabolism (Formation/Degradation) of GlnHisLys
   2 H2O + Glutaminyl-Histidyl-Lysine -> glutamine + histidine + lysine  (cytosol)